metacyc:palmitate biosynthesis II (bacteria and plants) in Escherichia coli K-12
Subsystem of Escherichia coli str. K-12 substr. MG1655 merged with RP_model_1_1 (brsynth/rptools), a genome-scale metabolic model of Escherichia coli K-12. It holds 13 reactions and 6 genes.
The model file names no subsystems; reactions are grouped by the subsystem or pathway that their identifiers have in BiGG, VMH, KEGG or MetaCyc, so a group may be only a fragment of its pathway.

- H(+) + carboxyacetyl-[acyl-carrier protein] + Butyryl-[acp] -> CO2 + 3-Oxohexanoyl-[acp] + holo-[acyl-carrier protein] in the cytoplasm. R10AB5DD4 (EC 2.3.1.-, 2.3.1.179, 2.3.1.180, 2.3.1.41, 2.3.1.85, 2.3.1.86), encoded by FABB_ECOLI or FABF_ECOLI.
- 3-Oxotetradecanoyl-[acp] + NADPH <-> NADP(+) + HMA in the cytoplasm. R421417F6 (EC 1.1.1.100, 2.3.1.-, 2.3.1.85, 2.3.1.86), encoded by FABG_ECOLI.
- 3-Oxodecanoyl-[acp] + NADPH <-> NADP(+) + (R)-3-Hydroxydecanoyl-[acyl-carrier protein] in the cytoplasm. RD7DCF7F9 (EC 1.1.1.100, 2.3.1.-, 2.3.1.85, 2.3.1.86), encoded by FABG_ECOLI.
- (R)-3-Hydroxyoctanoyl-[acyl-carrier protein] + NADP(+) <-> 3-Oxooctanoyl-[acp] + NADPH in the cytoplasm. REB030598 (EC 1.1.1.100, 2.3.1.-, 2.3.1.85, 2.3.1.86), encoded by FABG_ECOLI.
- H(+) + HMA -> H2O + trans-Tetradec-2-enoyl-[acp] in the cytoplasm. R7A47DD78 (EC 2.3.1.-, 2.3.1.85, 2.3.1.86, 4.2.1.59, 4.2.1.61), encoded by FABA_ECOLI or FABZ_ECOLI.
- H(+) + NADH + trans-Tetradec-2-enoyl-[acp] -> myristoyl-[acyl-carrier protein] + NAD(+) in the cytoplasm. R9E4EFC88 (EC 1.3.1.9, 2.3.1.-, 2.3.1.86), encoded by FABI_ECOLI.
- H(+) + carboxyacetyl-[acyl-carrier protein] + myristoyl-[acyl-carrier protein] -> CO2 + 3-oxopalmitoyl-[acyl-carrier protein] + holo-[acyl-carrier protein] in the cytoplasm. R9BC76DE6 (EC 2.3.1.-, 2.3.1.179, 2.3.1.180, 2.3.1.41, 2.3.1.85, 2.3.1.86), encoded by FABB_ECOLI or FABF_ECOLI.
- (R)-3-Hydroxyoctanoyl-[acyl-carrier protein] -> H2O + (2E)-Octenoyl-[acp] in the cytoplasm. R42722B61 (EC 2.3.1.-, 2.3.1.85, 2.3.1.86, 4.2.1.58, 4.2.1.59, 4.2.1.61), encoded by FABA_ECOLI or FABZ_ECOLI.
- 2 H(+) + NADH + (2E)-Octenoyl-[acp] -> NAD(+) + octanoyl-[acyl-carrier protein] in the cytoplasm. R4DC45E96 (EC 1.3.1.9, 2.3.1.-, 2.3.1.86), encoded by FABI_ECOLI.
- H(+) + carboxyacetyl-[acyl-carrier protein] + octanoyl-[acyl-carrier protein] -> CO2 + 3-Oxodecanoyl-[acp] + holo-[acyl-carrier protein] in the cytoplasm. R6957F5DB (EC 2.3.1.-, 2.3.1.179, 2.3.1.180, 2.3.1.41, 2.3.1.85, 2.3.1.86), encoded by FABB_ECOLI or FABF_ECOLI.
- H(+) + decanoyl-[acyl-carrier protein] + carboxyacetyl-[acyl-carrier protein] -> CO2 + 3-Oxododecanoyl-[acp] + holo-[acyl-carrier protein] in the cytoplasm. R67DB0EF2 (EC 2.3.1.-, 2.3.1.179, 2.3.1.180, 2.3.1.41, 2.3.1.85, 2.3.1.86), encoded by FABB_ECOLI or FABF_ECOLI.
- H(+) + NADH + trans-Hex-2-enoyl-[acp] -> Hexanoyl-[acp] + NAD(+) in the cytoplasm. REC019EC7 (EC 1.3.1.9, 2.3.1.-, 2.3.1.86), encoded by FABI_ECOLI.
- H(+) + carboxyacetyl-[acyl-carrier protein] + Hexanoyl-[acp] -> CO2 + 3-Oxooctanoyl-[acp] + holo-[acyl-carrier protein] in the cytoplasm. RA445E892 (EC 2.3.1.-, 2.3.1.179, 2.3.1.180, 2.3.1.41, 2.3.1.85, 2.3.1.86), encoded by FABB_ECOLI or FABF_ECOLI.